Inositol phosphate metabolism in Klebsiella pneumoniae UHKPC23
Subsystem of AGORA2 Klebsiella pneumoniae UHKPC23, a genome-scale metabolic model of Klebsiella pneumoniae UHKPC23, version 2.01. It holds 17 reactions and 22 genes.
Reactions are grouped by the subsystem they have in other AGORA2 strains.

reaction | equation | compartment | EC | gene rule | PMID
1-Phosphatidyl-1D-Myo-Inositol-3, 4-Bisphosphate 4-Phosphohydrolase | H2O + 1-phosphatidyl-1D-myo-inositol 3,4-bisphosphate(5-) -> 1-phosphatidyl-1D-myo-inositol 3-phosphate(3-) + phosphate | cytoplasm | 3.1.3.66 | HK30_RS07080 | -
Phosphatidylinositol-3, 4, 5-Trisphosphate 3-Phosphatase | H2O + 1-phosphatidyl-1D-myo-inositol 3,4-bisphosphate(5-) -> 1-phosphatidyl-1D-myo-inositol 4-phosphate(3-) + phosphate | cytoplasm | 3.1.3.67 | WP_004140335.1 | -
ATP:1-phosphatidyl-1D-myo-inositol-4-phosphate 5-phosphotransferase | ATP + 1-phosphatidyl-1D-myo-inositol 4-phosphate(3-) <-> ADP + H+ + phosphatidylinositol 4,5-bisphosphate | cytoplasm | - | WP_002920267.1 | -
Inositol-1, 3-Bisphosphate 3-Phosphatase | H2O + 1D-myo-Inositol 1,3-bisphosphate -> 1D-myo-inositol 1-phosphate(2-) + phosphate | cytoplasm | 3.1.3.64 | WP_004140335.1 | -
Myo-Inositol 1-Phosphatase | H2O + 1D-myo-inositol 1-phosphate(2-) -> myo-inositol + phosphate | cytoplasm | 3.1.3.25 | HK30_RS15290 or HK30_RS23850 or HK30_RS03265 | -
inositol 2 dehydrogenase | myo-inositol + NAD+ -> 2-Inosose + H+ + NADH | cytoplasm | 1.1.1.18 | HK30_RS23385 or HK30_RS23375 or WP_004152192.1 | -
2-Inosose dehydratase | 2-Inosose -> D-2,3-Diketo 4-deoxy-epi-inositol + H2O | cytoplasm | 4.2.1.44 | HK30_RS19095 or HK30_RS15550 or HK30_RS23370 | -
D-2,3-Diketo 4-deoxy-epi-inositol dehydratase | D-2,3-Diketo 4-deoxy-epi-inositol + H2O -> 2-deoxy-5-keto-D-gluconic acid + H+ | cytoplasm | 3.7.1 | HK30_RS15535 | -
5-deoxy-glucuronate isomerase (EC 5.3.1.-) | 5-Deoxy glucuronic acid <-> 2-deoxy-5-keto-D-gluconic acid | cytoplasm | 5.3.1.30 | WP_002886959.1 or HK30_RS22510 | -
2-Deoxy-5-Keto-D-gluconate kinase | ATP + 2-deoxy-5-keto-D-gluconic acid -> ADP + 6-phosphonato-5-dehydro-2-deoxy-D-gluconate(3-) + H+ | cytoplasm | 2.7.1.92 | HK30_RS15525 and (HK30_RS22510 or WP_002886959.1) | -
2-Deoxy-5-keto-D-gluconate 6-phosphate aldolase | 6-phosphonato-5-dehydro-2-deoxy-D-gluconate(3-) -> Dihydroxyacetone phosphate + 3-oxopropanoate | cytoplasm | 4.1.2.29 | - | -
D-2,3-Dikety 4-deoxy-epi-inisitol dehydratase | D-2,3-Diketo 4-deoxy-epi-inositol + H2O -> 5-Deoxy glucuronic acid + H+ | cytoplasm | 3.7.1.22 | HK30_RS15535 or HK30_RS00825 | -
Inositol-1, 4, 5-Trisphosphate 3-Kinase | ATP + 1D-myo-inositol 1,4,5-trisphosphate(6-) -> ADP + H+ + 1D-myo-inositol 1,3,4,5-tetrakisphosphate(8-) | cytoplasm | - | WP_002898174.1 or HK30_RS00105 | -
Inositol-3, 4-Bisphosphate 4-Phosphatase | H2O + 1D-myo-Inositol 3,4-bisphosphate -> 1D-myo-inositol 3-phosphate(2-) + phosphate | cytoplasm | 3.1.3.66 | HK30_RS07080 | -
Myo-Inositol 3-Phosphatase | H2O + 1D-myo-inositol 3-phosphate(2-) -> myo-inositol + phosphate | cytoplasm | 3.1.3.25 | HK30_RS23850 or HK30_RS03265 or HK30_RS15290 | -
Myo-Inositol 4-Phosphatase | H2O + 1D-myo-inositol 4-phosphate(2-) -> myo-inositol + phosphate | cytoplasm | 3.1.3.25 | HK30_RS23850 or HK30_RS03265 or HK30_RS15290 | -
myo-Inositol-hexakisphosphate 6-phosphohydrolase | H2O + myo-inositol hexakisphosphate(12-) <-> myo-inositol 1,3,4,5,6-pentakisphosphate(10-) + phosphate | cytoplasm | - | WP_002887797.1 or HK30_RS25300 or HK30_RS10755 | -

Genes: HK30_RS19095, HK30_RS15550, HK30_RS23370, WP_002886959.1, HK30_RS22510, HK30_RS15525, HK30_RS15535, HK30_RS00825, HK30_RS07080, WP_004140335.1, HK30_RS23385, HK30_RS23375, WP_004152192.1, WP_002898174.1, HK30_RS00105, HK30_RS15290, HK30_RS23850, HK30_RS03265, WP_002887797.1, HK30_RS25300, HK30_RS10755, WP_002920267.1